Cholesterol metabolism in Eubacterium desmolans ATCC 43058
Subsystem of AGORA 1.03 Eubacterium desmolans ATCC 43058, a genome-scale metabolic model of Eubacterium desmolans ATCC 43058. It holds 4 reactions and 3 genes.

1. Dimethylallyltranstransferase, EC 2.5.1.1
   Dimethylallyl diphosphate + Isopentenyl diphosphate -> Geranyl diphosphate + Diphosphate  (cytosol)
   Genes: g.241166.CDS.522 and unknown gene and g.241166.CDS.522 and g.241166.CDS.522

2. Geranyltranstransferase, EC 2.5.1.10
   Geranyl diphosphate + Isopentenyl diphosphate -> Farnesyl diphosphate + Diphosphate  (cytosol)
   Genes: (unknown gene and g.241166.CDS.522 and g.241166.CDS.522 and g.241166.CDS.522) or g.241166.CDS.522

3. Farnesyltranstransferase, EC 2.5.1.29
   Farnesyl diphosphate + Isopentenyl diphosphate -> 2-trans,6-trans,10-trans-geranylgeranyl diphosphate(3-) + Diphosphate  (cytosol)
   Genes: g.241166.CDS.522 or g.241166.CDS.2159

4. Farnesyltranstransferase (Trans, Trans, Cis-Geranylgeranyl Diphosphate-Generating), EC 2.5.1.-
   Farnesyl diphosphate + Isopentenyl diphosphate -> Diphosphate + trans,trans,cis-Geranylgeranyl diphosphate  (cytosol)
   Genes: g.241166.CDS.1641